Cardiolipin Biosynthesis CL(i-13:0/14:0/i-15:0/i-24:0) (PW233288)

Organism: Homo sapiens
Category: Metabolic

Reactions among these elements:
1. Dihydroxyacetone phosphate + NADH => Glycerol 3-phosphate + NAD; enzyme: Glycerol-3-phosphate dehydrogenase [NAD(+)], cytoplasmic (GPD1)
2. Isotridecanoyl-CoA + Glycerol 3-phosphate => Coenzyme A + LysoPA(i-13:0/0:0); enzyme: Glycerol-3-phosphate acyltransferase (GPAM)

Proteins:
Glycerol-3-phosphate dehydrogenase [NAD(+)], cytoplasmic (GPD1, P21695); 1-Acyl-sn-glycerol-3-phosphate acyltransferase epsilon (AGPAT5, Q9NUQ2); Phosphatidate cytidylyltransferase 2 (CDS2, O95674); CDP-diacylglycerol--glycerol-3-phosphate 3-phosphatidyltransferase, mitochondrial (PGS1, Q32NB8); Phosphatidylglycerophosphatase and protein-tyrosine phosphatase 1 (PTPMT1, Q8WUK0); Cardiolipin synthase (CRLS1, Q9UJA2); Glycerol-3-phosphate acyltransferase

Genes in the diagram:
GPAM

Metabolites:
CDP-DG(i-15:0/i-24:0); Coenzyme A; Cytidine monophosphate; Cytidine triphosphate; Dihydroxyacetone phosphate; Glycerol 3-phosphate; Hydrogen Ion; Isotridecanoyl-CoA; LysoPA(i-13:0/0:0); NAD; NADH; PG(16:0/16:0); Phosphate; Pyrophosphate; Tetradecanoyl-CoA ; Water

Description:
Cardiolipin (CL) is an important component of the inner mitochondrial membrane where it constitutes about 20% of the total lipid composition. It is essential for the optimal function of numerous enzymes that are involved in mitochondrial energy metabolism (Wikipedia). Cardiolipin biosynthesis occurs mainly in the mitochondria, but there also exists an alternative synthesis route for CDP-diacylglycerol that takes place in the endoplasmic reticulum. This second route may supplement this pathway. All membrane-localized enzymes are coloured dark green in the image. First, dihydroxyacetone phosphate (or glycerone phosphate) from glycolysis is used by the cytosolic enzyme glycerol-3-phosphate dehydrogenase [NAD(+)] to synthesize sn-glycerol 3-phosphate. Second, the mitochondrial outer membrane enzyme glycerol-3-phosphate acyltransferase esterifies an acyl-group to the sn-1 position of sn-glycerol 3-phosphate to form 1-acyl-sn-glycerol 3-phosphate (lysophosphatidic acid or LPA). Third, the enzyme 1-acyl-sn-glycerol-3-phosphate acyltransferase converts LPA into phosphatidic acid (PA or 1,2-diacyl-sn-glycerol 3-phosphate) by esterifying an acyl-group to the sn-2 position of the glycerol backbone. PA is then transferred to the inner mitochondrial membrane to continue cardiolipin synthesis. Fourth, magnesium-dependent phosphatidate cytidylyltransferase catalyzes the conversion of PA into CDP-diacylglycerol. Fifth, CDP-diacylglycerol--glycerol-3-phosphate 3-phosphatidyltransferase synthesizes phosphatidylglycerophosphate (PGP). Sixth, phosphatidylglycerophosphatase and protein-tyrosine phosphatase dephosphorylates PGP to form phosphatidylglycerol (PG). Last, cardiolipin synthase catalyzes the synthesis of cardiolipin by transferring a phosphatidyl group from a second CDP-diacylglycerol to PG. It requires a divalent metal cation cofactor.

References:
PMID 16678169, PMID 21173190, PMID 22409430, PMID 18238778, PMID 16460752